487215.4 (emmamglass/PATHGENN): One carbon pool by folate
Organism: Streptococcus pyogenes Alab49
14 reactions and 11 genes.
The model file names no subsystems; reactions are grouped by the subsystem or pathway that their identifiers have in BiGG, VMH, KEGG or MetaCyc, so a group may be only a fragment of its pathway.
Gene identifiers with a prefix, such as rum:CK1_06990, appear to be sequence matches in KEGG and can belong to other species.

reaction | equation | compartment | EC | gene rule | PMID
5-Formyltetrahydrofolate Cyclo-Ligase | 5-Formyltetrahydrofolate + ATP -> 5-10-Methenyltetrahydrofolate + ADP + Phosphate | cytosol | 6.3.3.2 | rum:CK1_06990 | -
5-Formiminotetrahydrofolate ammonia-lyase (cyclizing) | 2 H+ + 5-Formiminotetrahydrofolate <-> NH3 + 5-10-Methenyltetrahydrofolate | cytosol | 4.3.1.4 | acf:AciM339_1462 | -
N2-Formyl-N1-(5-phospho-D-ribosyl)glycinamide formyltransferase | 2 H+ + Tetrahydrofolate + N-Formyl-GAR <-> H2O + 5-10-Methenyltetrahydrofolate + GAR | cytosol | 2.1.2.2 | spm:spyM18_0029 | -
Methenyltetrahydrofolate Cyclohydrolase | H+ + 10-Formyltetrahydrofolate <-> H2O + 5-10-Methenyltetrahydrofolate | cytosol | 3.5.4.9 | spg:SpyM3_1157 | -
Methylenetetrahydrofolate Dehydrogenase (Nadp+) | NADPH + 5-10-Methenyltetrahydrofolate <-> NADP + 5-10-Methylenetetrahydrofolate | cytosol | 1.5.1.5 | spg:SpyM3_1157 | -
5-Formyltetrahydrofolate:L-glutamate N-formiminotransferase | L-Glutamate + 5-Formyltetrahydrofolate -> N-Formyl-L-glutamate + H+ + Tetrahydrofolate | cytosol | 2.1.2.5 | stz:SPYALAB49_001753 or acf:AciM339_1462 | -
10-Formyltetrahydrofolate:L-methionyl-tRNA N-formyltransferase | L-Methionyl-tRNA + 10-Formyltetrahydrofolate <-> N-Formylmethionyl-tRNA + H+ + Tetrahydrofolate | cytosol | 2.1.2.9 | esi:Exig_1926 or spy:SPy_1628 or eat:EAT1b_2867 | -
Formate--Tetrahydrofolate Ligase | ATP + Formate + Tetrahydrofolate <-> ADP + Phosphate + 10-Formyltetrahydrofolate | cytosol | 6.3.4.3 | stz:SPYALAB49_001755 or stz:SPYALAB49_000918 | -
5,6,7,8-Tetrahydrofolate:Nadp+ Oxidoreductase | Folate + 2 NADPH + 2 H+ <-> 2 NADP + Tetrahydrofolate | cytosol | 1.5.1.3 | stz:SPYALAB49_000715 | -
5,6,7,8-tetrahydrofolate:NADP+ oxidoreductase | NADP + Tetrahydrofolate <-> NADPH + H+ + Dihydrofolate | cytosol | 1.5.1.3 | stz:SPYALAB49_000715 | -
Dihydrofolate:NAD+ oxidoreductase | NAD + Dihydrofolate <-> NADH + H+ + Folate | cytosol | 1.5.1.3 | stz:SPYALAB49_000715 | -
5,6,7,8-Tetrahydrofolate:NAD+ oxidoreductase | 2 NAD + Tetrahydrofolate <-> 2 NADH + 2 H+ + Folate | cytosol | 1.5.1.3 | stz:SPYALAB49_000715 | -
Dihydrofolate:NADP+ oxidoreductase | NADP + Dihydrofolate <-> NADPH + H+ + Folate | cytosol | 1.5.1.3 | stz:SPYALAB49_000715 | -
5,6,7,8-Tetrahydrofolate:NAD+ oxidoreductase | NADH + H+ + Dihydrofolate <-> NAD + Tetrahydrofolate | cytosol | 1.5.1.3 | stz:SPYALAB49_000715 | -

Genes: rum:CK1_06990, esi:Exig_1926, spy:SPy_1628, eat:EAT1b_2867, stz:SPYALAB49_001753, acf:AciM339_1462, stz:SPYALAB49_001755, stz:SPYALAB49_000918, stz:SPYALAB49_000715, spm:spyM18_0029, spg:SpyM3_1157